Vitamin B6 metabolism in Aerococcus viridans ATCC 11563
Subsystem of AGORA 1.03 Aerococcus viridans ATCC 11563, a genome-scale metabolic model of Aerococcus viridans ATCC 11563. It holds 8 reactions and 10 genes.

1. Erythrose 4-phosphate dehydrogenase, EC 1.2.1.72
   D-Erythrose 4-phosphate + H2O + NAD+ <-> 4-Phospho-D-erythronate + 2 H+ + NADH  (cytosol)
   Genes: 655812.3.peg.1

2. Erythronate 4-phosphate (4per) dehydrogenase, EC 1.1.1.290
   4-Phospho-D-erythronate + NAD+ <-> H+ + NADH + 2-Oxo-3-hydroxy-4-phosphobutanoate  (cytosol)
   Genes: 655812.3.peg.1017 or 655812.3.peg.520 or 655812.3.peg.884

3. O-Phospho-4-hydroxy-L-threonine:2-oxoglutarate aminotransferase, EC 2.6.1.52
   L-glutamate(1-) + 2-Oxo-3-hydroxy-4-phosphobutanoate <-> 2-Oxoglutarate + O-Phospho-4-hydroxy-L-threonine  (cytosol)
   Genes: 655812.3.peg.883

4. 4-Hydroxy-L-threonine synthase, EC 4.2.3, 4.2.3.1
   H2O + O-Phospho-4-hydroxy-L-threonine -> 4-Hydroxy-L-threonine + phosphate  (cytosol)
   Genes: g.2789.peg.646

5. Pyridoxine biosynthesis glutamine amidotransferase
   Glyceraldehyde 3-phosphate + L-glutamine + D-ribulose 5-phosphate(2-) -> L-glutamate(1-) + 3 H2O + H+ + phosphate + Pyridoxal 5-phosphate  (cytosol)
   Genes: 655812.3.peg.1592

6. Pyridoxamine Kinase, EC 2.7.1.35
   ATP + Pyridoxamine -> ADP + H+ + Pyridoxamine 5-phosphate  (cytosol)
   Genes: g.2789.peg.722 or g.2789.peg.261

7. Pyridoxal Kinase, EC 2.7.1.35
   ATP + Pyridoxal -> ADP + H+ + Pyridoxal 5-phosphate  (cytosol)
   Genes: 655812.3.peg.1687

8. Pyridoxine Kinase, EC 2.7.1.35
   ATP + Pyridoxine -> ADP + H+ + Pyridoxine 5-phosphate  (cytosol)
   Genes: g.2789.peg.722 or g.2789.peg.261

Genes: g.2789.peg.646, 655812.3.peg.1, 655812.3.peg.883, 655812.3.peg.1017, 655812.3.peg.520, 655812.3.peg.884, 655812.3.peg.1592, g.2789.peg.722, g.2789.peg.261, 655812.3.peg.1687